phenolphthiocerol biosynthesis in Citrobacter youngae
Subsystem of Citrobacter_youngae_Metacyc (JunGeng/Microbiota-D3), a genome-scale metabolic model of Citrobacter youngae. It holds 3 reactions and 2 genes.

1. chorismate lyase (CHORPYRLY-RXN), EC 4.1.3.40
   chorismate -> 4-Hydroxybenzoate + pyruvate  (system)
   Genes: ubiC [WP_048213934.1]

2. C37-phenolphthiodiolenone synthase (RXN-17246)
   19-4-hydroxyphenyl-nonadecanoyl-PpsAE + 2 (S)-methylmalonyl-CoA + 3 malonyl-CoA + 5 NADPH + 10 H+ -> C37-phenolcarboxyphthiodiolenone-PpsAE + 5 CO2 + 5 CoA + 5 NADP+ + 2 H2O  (system)
   Genes: WP_124021201.1

3. C35-phenolphthiodiolenone synthase (RXN-17215)
   17-4-hydroxyphenylheptadecanoyl-PpsAE + 2 (S)-methylmalonyl-CoA + 3 malonyl-CoA + 5 NADPH + 10 H+ -> 5 CO2 + 5 CoA + 5 NADP+ + 2 H2O + O-(S-C35-(phenol)carboxyphthiodiolenoneylpantetheine-4'-phosphoryl)-L-serine residue  (system)
   Genes: WP_124021201.1